One subsystem of 847.8 (emmamglass/ProbioticsAndWomensHealth), a genome-scale metabolic model of Oxalobacter formigenes: 11 reactions and 19 genes.
The model file names no subsystems; reactions are grouped by the subsystem or pathway that their identifiers have in BiGG, VMH, KEGG or MetaCyc, so a group may be only a fragment of its pathway.
Gene identifiers with a prefix, such as cmed:FE773_00290, appear to be sequence matches in KEGG and can belong to other species.

1. Phosphoglycolate Phosphatase, Glyoxysomal, EC 3.1.3.18
   2-Phosphoglycolate + H2O -> Glycolate + Phosphate  (cytosol)
   Genes: cmed:FE773_00290 or ofo:BRW83_0501 or spiz:GJ672_01750 or ofo:BRW83_1269

2. Glycolate dehydrogenase (NAD), EC 1.1.1.26, 1.1.1.29, 1.1.99.14
   NAD + Glycolate <-> NADH + Glyoxalate + H+  (cytosol)
   Genes: mpg:Theba_2066

3. Glyoxylate Reductase (Nadp+), EC 1.1.1.26, 1.1.1.79
   NADP + Glycolate <-> NADPH + Glyoxalate + H+  (cytosol)
   Genes: ofo:BRW83_0470

4. Glyoxylate Carboxy-Lyase (Dimerizing; Tartronate-Semialdehyde-Forming), EC 4.1.1.47
   2 Glyoxalate + H+ <-> Tartronate semialdehyde + CO2  (cytosol)
   Genes: ofo:BRW83_0355

5. (R)-Glycerate:NADP+ oxidoreductase, EC 1.1.1.60
   NADP + Glycerate <-> Tartronate semialdehyde + NADPH + H+  (cytosol)
   Genes: mms:mma_0270 or cfu:CFU_3466

6. 2-Hydroxy-3-Oxopropionate Reductase, EC 1.1.1.60
   NAD + Glycerate <-> NADH + H+ + Tartronate semialdehyde  (cytosol)
   Genes: mms:mma_0270 or cfu:CFU_3466

7. Hydroxypyruvate Aldose-Ketose-Isomerase, EC 5.3.1.22
   Hydroxypyruvate <-> Tartronate semialdehyde  (cytosol)
   Genes: ofo:BRW83_0356

8. Aminomethyltransferase, EC 1.4.4.2, 1.8.1.4, 2.1.2.10
   Glycine + NAD + Tetrahydrofolate <-> NADH + CO2 + NH3 + 5-10-Methylenetetrahydrofolate  (cytosol)
   Genes: cauf:CSW63_20835 or ofo:BRW83_1791 or nde:NIDE1059 or ofo:BRW83_0482

9. Oxalyl-Coa Carboxy-Lyase (Formyl-Coa-Forming), EC 4.1.1.8
   Oxalyl-CoA + H+ -> Formyl-CoA + CO2  (cytosol)
   Genes: ofo:BRW83_0575

10. Nad+ Oxidoreductase, EC 1.17.1.9, 1.2.1.2
   NAD + Formate -> NADH + CO2  (cytosol)
   Genes: ctx:Clo1313_0554 or bpa:BPP1107 or tos:Theos_1375

11. CAT, EC 1.11.1.21, 1.11.1.6
   2 H2O2 -> 2 H2O + O2  (cytosol)
   Genes: rsa:RSal33209_0845

Genes: cmed:FE773_00290, ofo:BRW83_0501, spiz:GJ672_01750, ofo:BRW83_1269, cauf:CSW63_20835, ofo:BRW83_1791, nde:NIDE1059, ofo:BRW83_0482, ofo:BRW83_0575, ctx:Clo1313_0554, bpa:BPP1107, tos:Theos_1375, mms:mma_0270, cfu:CFU_3466, mpg:Theba_2066, ofo:BRW83_0470, ofo:BRW83_0356, rsa:RSal33209_0845, ofo:BRW83_0355

Subsystem: Glyoxylate and dicarboxylate metabolism